One subsystem of AGORA2 Parabacteroides sp D25, a genome-scale metabolic model of Parabacteroides sp D25, version 2.01: 4 reactions and 8 genes.
Reactions are grouped by the subsystem they have in other AGORA2 strains.

reaction | equation | compartment | EC | gene rule | PMID
prephenate dehydrogenase | NAD+ + Prephenate → 3-(4-hydroxyphenyl)pyruvate + CO2 + NADH | cytoplasm | 1.3.1.12 | HMPREF0999_RS12540 | -
4-Hydroxyphenylpyruvate:Oxygen Oxidoreductase | 3-(4-hydroxyphenyl)pyruvate + O2 → CO2 + homogentisate | cytoplasm | 1.13.11.27 | HMPREF0999_RS19330 | -
Tyrosine Transaminase | 2-Oxoglutarate + L-tyrosine ⇌ 3-(4-hydroxyphenyl)pyruvate + L-glutamate | cytoplasm | 2.6.1.1, 2.6.1.5, 2.6.1.57, 2.6.1.9 | HMPREF0999_RS05440 or HMPREF0999_RS11950 or HMPREF0999_RS12530 or HMPREF0999_RS09070 or HMPREF0999_RS20085 or HMPREF0999_RS12530 or (HMPREF0999_RS02945 and unknown gene) | -
PrephenateNADP+ oxidoreductase(decarboxylating) | NADP+ + Prephenate → 3-(4-hydroxyphenyl)pyruvate + CO2 + NADPH | cytoplasm | 1.3.1.13 | HMPREF0999_RS12540 | -

Subsystem: Tyrosine metabolism